One subsystem of Coproplasma_stercoravium_corn_gapFilled_adapted (ParkinsonLab/Chicken_microbiome), a genome-scale metabolic model of an organism or community that the file does not name: 3 reactions and 2 genes.

- ATP + Acetate <=> ADP + Acetylphosphate in the cytosol. ATP:acetate phosphotransferase (EC 2.7.2.1), encoded by k141_247_2441_3640. KEGG R00315; MetaNetX MNXR95269.
- NADP + 5-10-Methylenetetrahydrofolate <=> NADPH + 5-10-Methenyltetrahydrofolate in the cytosol. 5,10-methylenetetrahydrofolate:NADP+ oxidoreductase (EC 1.5.1.5), encoded by k141_575_4218_3382. KEGG R01220; MetaNetX MNXR101749.
- H2O + 5-10-Methenyltetrahydrofolate <=> H+ + 10-Formyltetrahydrofolate in the cytosol. 5,10-Methenyltetrahydrofolate 5-hydrolase(decyclizing) (EC 3.5.4.9), encoded by k141_575_4218_3382. KEGG R01655; MetaNetX MNXR101748.

Genes: k141_247_2441_3640, k141_575_4218_3382

Subsystem: reductive glycine pathway of autotrophic CO2 fixation